794851.3 (emmamglass/PATHGENN): Valine, leucine and isoleucine biosynthesis
Organism: Helicobacter pylori Sat464
5 reactions and 1 gene.
The model file names no subsystems; reactions are grouped by the subsystem or pathway that their identifiers have in BiGG, VMH, KEGG or MetaCyc, so a group may be only a fragment of its pathway.
Identifiers like hpt:HPSAT_01650 are KEGG genes, often of other species, which seem to stand in for this genome's matching genes.

1. (R)-2,3-Dihydroxy-3-methylbutanoate:NADP+ oxidoreductase (isomerizing), EC 1.1.1.86
   (2S)-2-hydroxy-2-methyl-3-oxobutanoate + NADPH + H+ <-> (2R)-2,3-dihydroxy-3-methylbutanoate + NADP  (cytosol)
   Genes: hpt:HPSAT_01650

2. (S)-2-Acetolactate methylmutase, EC 1.1.1.86, 5.4.99.3
   (2S)-2-hydroxy-2-methyl-3-oxobutanoate <-> 2-Oxo-3-hydroxyisovalerate  (cytosol)
   Genes: hpt:HPSAT_01650

3. (R)-2,3-Dihydroxy-3-methylbutanoate:NADP+ oxidoreductase, EC 1.1.1.86
   NADP + 2,3-Dihydroxy-isovalerate <-> NADPH + H+ + 2-Oxo-3-hydroxyisovalerate  (cytosol)
   Genes: hpt:HPSAT_01650

4. (S)-2-Aceto-2-hydroxybutanoate:NADP+ oxidoreductase (isomerizing), EC 1.1.1.86, 5.4.99.3
   2-Aceto-2-hydroxybutanoate <-> (R)-3-Hydroxy-3-methyl-2-oxopentanoate  (cytosol)
   Genes: hpt:HPSAT_01650

5. (R)-2,3-Dihydroxy-3-methylpentanoate:NADP+ oxidoreductase, EC 1.1.1.86
   2,3-Dihydroxy-3-methylvalerate + NADP <-> NADPH + H+ + (R)-3-Hydroxy-3-methyl-2-oxopentanoate  (cytosol)
   Genes: hpt:HPSAT_01650